Nucleotide interconversion in Escherichia coli 2845350
Subsystem of AGORA2 Escherichia coli 2845350, a genome-scale metabolic model of Escherichia coli 2845350, version 2.01. It holds 85 reactions and 68 genes.

1. 2,3-Cyclic UMP 3-nucleotidohydrolase (23PDE2), EC 3.1.4.16
   2,3-cyclic UMP(1-) + H2O → 3-UMP(2-) + H+  (cytosol)
   Genes: EC2845350_RS24285
   MetaNetX MNXR34

2. 2,3-Cyclic CMP 3-nucleotidohydrolase (23PDE4), EC 3.1.4.16
   2,3-Cyclic CMP + H2O → 3-cmp + H+  (cytosol)
   Genes: EC2845350_RS24285
   MetaNetX MNXR35

3. 2,3-Cyclic AMP 3-nucleotidohydrolase (23PDE7), EC 3.1.4.16
   2,3-Cyclic AMP + H2O → 3-AMP(2-) + H+  (cytosol)
   Genes: EC2845350_RS24285
   MetaNetX MNXR36

4. 2,3-Cyclic GMP 3-nucleotidohydrolase (23PDE9), EC 3.1.4.16
   2,3-Cyclic GMP + H2O → 3-GMP + H+  (cytosol)
   Genes: EC2845350_RS24285
   MetaNetX MNXR37

5. Adenylate Kinase (ADK1), EC 2.7.4.3
   AMP + ATP ⇌ 2 ADP  (cytosol)
   Genes: 1116124.3.623_17.peg
   Rhea 12976; KEGG R00127; MetaNetX MNXR95450

6. adenylate kinase (Inorganic triphosphate) (ADK2), EC 2.7.4.3
   AMP + triphosphate(5-) ⇌ ADP + Diphosphate  (cytosol)
   Genes: EC2845350_RS03195 or WP_001220233.1
   MetaNetX MNXR480

7. Adentylate Kinase (GTP) (ADK3), EC 2.7.4.10, 2.7.4.4
   AMP + GTP ⇌ ADP + GDP  (cytosol)
   Genes: 1116124.3.623_17.peg
   MetaNetX MNXR95452

8. Adenylate Cyclase (ADNCYC), EC 4.6.1.1
   ATP → 3,5-cyclic AMP(1-) + Diphosphate  (cytosol)
   Genes: (EC2845350_RS22145 or EC2845350_RS18345 or WP_024171377.1) or (WP_024171377.1 or EC2845350_RS22145 or EC2845350_RS18345)
   Rhea 15392; KEGG R00089; MetaNetX MNXR95444

9. 3, 5-Cyclic-Nucleotide Phosphodiesterase (PDE1), EC 3.1.4.17, 3.1.4.53
   3,5-cyclic AMP(1-) + H2O → AMP + H+  (cytosol)
   Genes: EC2845350_RS18230
   Rhea 25280; KEGG R00191; MetaNetX MNXR95886

10. ADPribose Diphosphatase (ADPRDP), EC 3.6.1.13
   ADPribose + H2O → AMP + 2 H+ + alpha-D-Ribose 5-phosphate  (cytosol)
   Genes: WP_000917117.1 or EC2845350_RS18240
   MetaNetX MNXR95480

11. AMP nucleosidase (AMPN), EC 3.2.2.4
   AMP + H2O → Adenine + alpha-D-Ribose 5-phosphate  (cytosol)
   Genes: WP_001060244.1 or EC2845350_RS12320
   MetaNetX MNXR68363

12. adenine deaminase (ADD), EC 3.5.4.2
   Adenine + H2O + H+ → Hypoxanthine + Ammonium  (cytosol)
   Genes: WP_001065718.1 or EC2845350_RS21420
   Rhea 23691; KEGG R01244; MetaNetX MNXR95443

13. hypoxanthine dehydrogenase (HXAND), EC 1.17.1.4
   H2O + Hypoxanthine + NAD+ → H+ + NADH + Xanthine  (cytosol)
   Genes: EC2845350_RS02215
   Rhea 24673; KEGG R01768; MetaNetX MNXR100747

14. Purine-Nucleoside Phosphorylase (Xanthosine) (PUNP7), EC 2.4.2.-, 2.4.2.1
   phosphate + xanthosine ⇌ alpha-D-Ribose 1-phosphate + Xanthine  (cytosol)
   Genes: EC2845350_RS25665 or WP_024171391.1
   Rhea 27641; KEGG R02297; MetaNetX MNXR103349

15. Purine-Nucleoside Phosphorylase (Adenosine) (PUNP1), EC 2.4.2.1
   Adenosine + phosphate ⇌ Adenine + alpha-D-Ribose 1-phosphate  (cytosol)
   Genes: EC2845350_RS25665 or WP_024171391.1
   Rhea 27645; KEGG R01561; MetaNetX MNXR103343

16. Ap4A hydrolase (AP4AH), EC 3.6.1.41
   P(1),P(4)-bis(5-adenosyl) tetraphosphate(4-) + H2O → 2 ADP + 2 H+  (cytosol)
   Genes: EC2845350_RS00915
   MetaNetX MNXR734

17. 3, 5-Bisphosphate Nucleotidase (BPNT), EC 3.1.3.7, 3.1.3.97
   H2O + adenosine 3,5-bismonophosphate(4-) → AMP + phosphate  (cytosol)
   Genes: EC2845350_RS24290
   Rhea 10043; KEGG R00188; MetaNetX MNXR96321

18. 3,5-Cyclic-nucleotide 5-nucleotidohydrolase (CNNH)
   3,5-Cyclic nucleotide + H2O ⇌ Nucleoside 5-phosphate  (cytosol)
   Genes: EC2845350_RS18230

19. ATPcytidine 5-Phosphotransferase (CYTDK1), EC 2.7.1.213, 2.7.1.48
   ATP + Cytidine → ADP + CMP + H+  (cytosol)
   Genes: EC2845350_RS12710 or WP_001369718.1 or (EC2845350_RS16430 or WP_001400933.1)
   Rhea 24677; KEGG R00513; MetaNetX MNXR97041

20. cytidine kinase (GTP) (CYTDK2), EC 2.7.1.213, 2.7.1.48
   Cytidine + GTP → CMP + GDP + H+  (cytosol)
   Genes: EC2845350_RS12710 or WP_001369718.1 or (EC2845350_RS16430 or WP_001400933.1)
   Rhea 28165; KEGG R00517; MetaNetX MNXR97042

21. Cytidylate Kinase (CMP) (CYTK1), EC 2.7.4.14, 2.7.4.25
   ATP + CMP ⇌ ADP + CDP  (cytosol)
   Genes: WP_000125016.1 or EC2845350_RS06210
   Rhea 11603; KEGG R00512; MetaNetX MNXR97047

22. adenylate kinase (CTP) (ADK5)
   AMP + CTP ⇌ ADP + CDP  (cytosol)
   Genes: 1116124.3.623_17.peg

23. Nucleoside-Diphosphate Kinase (ATP:CDP) (NDPK3), EC 2.7.4.6
   ATP + CDP ⇌ ADP + CTP  (cytosol)
   Genes: EC2845350_RS14970 or WP_000963837.1
   Rhea 25240; KEGG R00570; MetaNetX MNXR101936

24. dCTP deaminase (DCTPD2), EC 3.5.4.13
   CTP + H2O + H+ → Ammonium + UTP  (cytosol)
   Genes: EC2845350_RS12705
   MetaNetX MNXR82167

25. CTP Synthase (NH3) (CTPS1), EC 6.3.4.2
   ATP + Ammonium + UTP → ADP + CTP + 2 H+ + phosphate  (cytosol)
   Genes: EC2845350_RS16290 or (EC2845350_RS18975 or WP_000207680.1)
   Rhea 16600; KEGG R00571; MetaNetX MNXR96944

26. ribonucleoside-triphosphate reductase (CTP) (RNTR3), EC 1.17.4.2
   CTP + Reduced thioredoxin → dCTP + H2O + Oxidized thioredoxin  (cytosol)
   Genes: EC2845350_RS24390
   KEGG R02022; MetaNetX MNXR104076

27. adenylate kinase (dCTP) (ADK8)
   AMP + dCTP ⇌ ADP + dCDP  (cytosol)
   Genes: 1116124.3.623_17.peg

28. Cytidylate Kinase (dCMP) (CYTK2), EC 2.7.4.13, 2.7.4.14, 2.7.4.25
   ATP + dCMP ⇌ ADP + dCDP  (cytosol)
   Genes: EC2845350_RS06210 or WP_000125016.1
   Rhea 25097; KEGG R01665; MetaNetX MNXR97053

29. Nucleoside-Diphosphate Kinase (ATP:dCDP) (NDPK7), EC 2.7.4.6
   ATP + dCDP ⇌ ADP + dCTP  (cytosol)
   Genes: EC2845350_RS14970 or WP_000963837.1
   Rhea 27681; KEGG R02326; MetaNetX MNXR101939

30. dCTP deaminase (DCTPD), EC 3.5.4.13
   dCTP + H2O + H+ → dUTP + Ammonium  (cytosol)
   Genes: EC2845350_RS12705
   Rhea 22683; KEGG R02325; MetaNetX MNXR97201

31. adenylate kinase (dUTP) (ADK11)
   AMP + dUTP ⇌ ADP + dUDP  (cytosol)
   Genes: 1116124.3.623_17.peg

32. Nucleoside-Diphosphate Kinase (ATP:dUDP) (NDPK6), EC 2.7.4.6
   ATP + dUDP ⇌ ADP + dUTP  (cytosol)
   Genes: EC2845350_RS14970 or WP_000963837.1
   Rhea 28585; KEGG R02331; MetaNetX MNXR101938

33. ATP:dUMP Phosphotransferase (URIDK3), EC 3.2.1.18
   ATP + dUMP ⇌ ADP + dUDP  (cytosol)
   Genes: (EC2845350_RS23615 or EC2845350_RS21280 or WP_001295237.1) or WP_001666463.1
   MetaNetX MNXR70065

34. UTPcytidine 5-phosphotransferase (CYTDK4), EC 2.7.1.48
   Cytidine + UTP → CMP + H+ + UDP  (cytosol)
   Genes: EC2845350_RS12710 or WP_001369718.1 or (EC2845350_RS16430 or WP_001400933.1)
   MetaNetX MNXR73672

35. Nucleoside-Diphosphate Kinase (ATP:UDP) (NDPK2), EC 2.7.4.6
   ATP + UDP ⇌ ADP + UTP  (cytosol)
   Genes: 1116124.3.2912_16.peg
   Rhea 25101; KEGG R00156; MetaNetX MNXR101935

36. ribonucleoside-triphosphate reductase (UTP) (RNTR4), EC 1.17.4.2
   Reduced thioredoxin + UTP → dUTP + H2O + Oxidized thioredoxin  (cytosol)
   Genes: EC2845350_RS24390
   KEGG R02023; MetaNetX MNXR104079

37. Uridine triphosphate:AMP phosphotransferase (UTPATPT), EC 2.7.4.10
   AMP + UTP ⇌ ADP + UDP  (cytosol)
   Genes: 1116124.3.623_17.peg
   MetaNetX MNXR73615

38. Ribonucleoside-Diphosphate Reductase (CDP) (RNDR3), EC 1.17.4.1
   CDP + Reduced thioredoxin → dCDP + H2O + Oxidized thioredoxin  (cytosol)
   Genes: (EC2845350_RS13610 or EC2845350_RS27420) or (EC2845350_RS15735 and EC2845350_RS15725 and EC2845350_RS15730) or EC2845350_RS13605
   KEGG R02024; MetaNetX MNXR104064

39. Deoxyguanylate Kinase (dGMP:ATP) (DGK1), EC 2.7.4.12, 2.7.4.13, 2.7.4.8
   ATP + dGMP ⇌ ADP + dGDP  (cytosol)
   Genes: (WP_001295237.1 or EC2845350_RS23615 or EC2845350_RS21280) or (WP_001295237.1 or EC2845350_RS21280 or EC2845350_RS23615)
   Rhea 12700; KEGG R02090; MetaNetX MNXR97320

40. adenylate kinase (dGTP) (ADK9)
   AMP + dGTP ⇌ ADP + dGDP  (cytosol)
   Genes: 1116124.3.623_17.peg

41. Nucleoside-Diphosphate Kinase (ATP:dGDP) (NDPK5), EC 2.7.4.6
   ATP + dGDP ⇌ ADP + dGTP  (cytosol)
   Genes: EC2845350_RS14970 or WP_000963837.1
   Rhea 27693; KEGG R01857; MetaNetX MNXR96118

42. Deoxyuridine Kinase (ATP:Deoxyuridine) (DURIK1), EC 2.7.1.145, 2.7.1.21
   ATP + Deoxyuridine → ADP + dUMP + H+  (cytosol)
   Genes: (EC2845350_RS07900 or WP_000068089.1) or WP_001720440.1
   Rhea 28209; KEGG R02099; MetaNetX MNXR97817

43. Thymidylate Synthase (TMDS), EC 2.1.1.45
   dUMP + 5,10-Methylenetetrahydrofolate → 7,8-Dihydrofolate + dTMP  (cytosol)
   Genes: 1116124.3.3233_20.peg
   KEGG R02101; MetaNetX MNXR104889

44. DTMP Kinase (DTMPK), EC 2.7.4.12, 2.7.4.13, 2.7.4.9
   ATP + dTMP → ADP + dTDP  (cytosol)
   Genes: EC2845350_RS07235 or WP_001666463.1
   Rhea 13520; KEGG R02094; MetaNetX MNXR97804

45. adenylate kinase (dTTP) (ADK10)
   AMP + dTTP ⇌ ADP + dTDP  (cytosol)
   Genes: 1116124.3.623_17.peg

46. Nucleoside-Diphosphate Kinase (ATP:dTDP) (NDPK4), EC 2.7.4.6
   ATP + dTDP ⇌ ADP + dTTP  (cytosol)
   Genes: EC2845350_RS14970 or WP_000963837.1
   Rhea 27685; KEGG R02093; MetaNetX MNXR101937

47. Deoxyuridine Phosphorylase (DURIPP), EC 2.4.2.1, 2.4.2.2, 2.4.2.3, 2.4.2.4
   Deoxyuridine + phosphate ⇌ 2-Deoxy-D-ribose 1-phosphate + uracil  (cytosol)
   Genes: EC2845350_RS25665 or WP_024171391.1
   Rhea 22827; KEGG R02484; MetaNetX MNXR97818

48. guanosine-5-triphosphate,3-diphosphate diphosphatase (GTPDPDP), EC 3.6.1.40
   Guanosine 3-diphosphate 5-triphosphate + H2O → H+ + phosphate + Guanosine 3,5-bis(diphosphate)  (cytosol)
   Genes: EC2845350_RS22000 or WP_001433929.1
   MetaNetX MNXR69191

49. guanosine-3,5-bis(diphosphate) 3-diphosphatase (PPGPPDP), EC 3.1.7.2
   H2O + Guanosine 3,5-bis(diphosphate) → GDP + Diphosphate  (cytosol)
   Genes: EC2845350_RS21290 or EC2845350_RS16310
   MetaNetX MNXR69771

50. Inosine hydrolase (INSH), EC 3.2.2.8
   H2O + Inosine → Hypoxanthine + D-ribose  (cytosol)
   Genes: EC2845350_RS13230 or EC2845350_RS00805
   MetaNetX MNXR69281

51. Nucleoside-Diphosphate Kinase (ATP:GDP) (NDPK1), EC 2.7.4.6
   ATP + GDP ⇌ ADP + GTP  (cytosol)
   Genes: EC2845350_RS14970 or WP_000963837.1
   Rhea 27689; KEGG R00330; MetaNetX MNXR96119

52. Nucleoside-Diphosphate Kinase (ATP:DIDP) (NDPK10), EC 2.7.4.6
   ATP + dIDP ⇌ ADP + dITP(4-)  (cytosol)
   Genes: WP_000963837.1
   Rhea 30942; KEGG R03530; MetaNetX MNXR101934

53. ATP:nucleoside-phosphate phosphotransferase (NPPH)
   ATP + Nucleoside phosphate ⇌ ADP + Nucleoside diphosphate  (cytosol)
   Genes: EC2845350_RS23615 or EC2845350_RS21280 or WP_001295237.1

54. 5-Nucleotidase (dAMP) (NTD6), EC 3.1.3.5, 3.1.3.89
   dAMP(2-) + H2O → 2-deoxyadenosine + phosphate  (cytosol)
   Genes: EC2845350_RS03225
   Rhea 29374; KEGG R02088; MetaNetX MNXR102036

55. Deoxyadenosine Deaminase (DADA), EC 3.5.4.4
   2-deoxyadenosine + H2O + H+ → Deoxyinosine + Ammonium  (cytosol)
   Genes: EC2845350_RS10120 or WP_001400376.1
   Rhea 28193; KEGG R02556; MetaNetX MNXR97076

56. 5-Nucleotidase (AMP) (NTD7), EC 3.1.3.5
   AMP + H2O → Adenosine + phosphate  (cytosol)
   Genes: EC2845350_RS03225
   Rhea 29378; KEGG R00183; MetaNetX MNXR102037

57. Adenosine Kinase (ADNK1), EC 2.7.1.20, 2.7.1.74
   Adenosine + ATP → ADP + AMP + H+  (cytosol)
   Genes: WP_001719683.1 or EC2845350_RS01190
   Rhea 20827; KEGG R00185; MetaNetX MNXR95456

58. 5-Nucleotidase (dGMP) (NTD8), EC 3.1.3.5, 3.1.3.89
   dGMP + H2O → Deoxyguanosine + phosphate  (cytosol)
   Genes: EC2845350_RS03225
   Rhea 29382; KEGG R01968; MetaNetX MNXR102038

59. 3, 5-Cyclic-Nucleotide Phosphodiesterase (PDE4), EC 3.1.4.17, 3.1.4.35
   3,5-cyclic GMP(1-) + H2O → GMP + H+  (cytosol)
   Genes: EC2845350_RS18230
   Rhea 16960; KEGG R01234; MetaNetX MNXR100078

60. Guanylate Kinase (GMP:ATP) (GK1), EC 2.7.4.8
   ATP + GMP ⇌ ADP + GDP  (cytosol)
   Genes: (EC2845350_RS23615 or EC2845350_RS21280 or WP_001295237.1) or (EC2845350_RS23615 or EC2845350_RS21280 or WP_001295237.1)
   Rhea 20783; KEGG R00332; MetaNetX MNXR100144

61. guanylate kinase (GMPdATP) (GK2), EC 2.7.4.8
   dATP + GMP ⇌ dADP + GDP  (cytosol)
   Genes: WP_001295237.1 or EC2845350_RS21280 or EC2845350_RS23615
   MetaNetX MNXR69139

62. adenylate kinase (dATP) (ADK7)
   AMP + dATP ⇌ ADP + dADP  (cytosol)
   Genes: 1116124.3.623_17.peg

63. Nucleoside-Diphosphate Kinase (ATP:dADP) (NDPK8), EC 2.7.4.6
   ATP + dADP ⇌ ADP + dATP  (cytosol)
   Genes: EC2845350_RS14970 or WP_000963837.1
   Rhea 27677; KEGG R01137; MetaNetX MNXR101940

64. ATP:AMP Phosphotransferase Ec:2.7.4.11 (r0345)
   ATP + dAMP(2-) ⇌ ADP + dADP  (cytosol)
   Genes: WP_001220233.1 or EC2845350_RS03195
   MetaNetX MNXR68634

65. GMP Reductase (GMPR), EC 1.7.1.7
   GMP + 2 H+ + NADPH → IMP + NADP+ + Ammonium  (cytosol)
   Genes: 1116124.3.225.peg
   Rhea 17188; KEGG R01134; MetaNetX MNXR100382

66. Adenylosuccinate Synthase (ADSS), EC 6.3.4.4
   L-aspartate + GTP + IMP → N6-(1,2-Dicarboxyethyl)-AMP + GDP + 2 H+ + phosphate  (cytosol)
   Genes: 1116124.3.4705.peg
   Rhea 15756; KEGG R01135; MetaNetX MNXR95495

67. IMP Dehydrogenase (IMPD), EC 1.1.1.205
   H2O + IMP + NAD+ → H+ + NADH + Xanthosine 5-phosphate  (cytosol)
   Genes: 1116124.3.2901_19.peg
   Rhea 11711; KEGG R01130; MetaNetX MNXR100830

68. GMP Synthase (GMPS2), EC 6.3.5.2
   ATP + L-glutamine + H2O + Xanthosine 5-phosphate → AMP + L-glutamate + GMP + 2 H+ + Diphosphate  (cytosol)
   Genes: 1116124.3.2902_17.peg
   Rhea 11683; KEGG R01231; MetaNetX MNXR100384

69. 5-Nucleotidase (GMP) (NTD9), EC 3.1.3.5
   GMP + H2O → Guanosine + phosphate  (cytosol)
   Genes: EC2845350_RS03225
   Rhea 27717; KEGG R01227; MetaNetX MNXR100381

70. Guanosine ribohydrolase (GNNUC), EC 3.2.2.1
   Guanosine + H2O → Guanine + D-ribose  (cytosol)
   Genes: EC2845350_RS13230 or EC2845350_RS00805
   MetaNetX MNXR69180

71. guanosine kinase (GSNK), EC 2.7.1.73
   ATP + Guanosine → ADP + GMP + H+  (cytosol)
   Genes: EC2845350_RS03210
   MetaNetX MNXR2817

72. Guanosine Aminohydrolase (r1384), EC 3.5.4.15
   Guanosine + H2O + H+ ⇌ Ammonium + xanthosine  (cytosol)
   Genes: EC2845350_RS12500
   KEGG R02145; MetaNetX MNXR105466

73. Xanthosine hydrolase (XTSNH), EC 3.2.2.8
   H2O + xanthosine → D-ribose + Xanthine  (cytosol)
   Genes: EC2845350_RS13230 or EC2845350_RS00805
   MetaNetX MNXR70077

74. 5-Nucleotidase (XMP) (NTD10), EC 3.1.3.5
   H2O + Xanthosine 5-phosphate → phosphate + xanthosine  (cytosol)
   Genes: EC2845350_RS03225
   Rhea 28533; KEGG R02719; MetaNetX MNXR102029

75. Ribonucleoside-Diphosphate Reductase (ADP) (RNDR1), EC 1.17.4.1
   ADP + Reduced thioredoxin → dADP + H2O + Oxidized thioredoxin  (cytosol)
   Genes: (EC2845350_RS13610 or EC2845350_RS27420) or (EC2845350_RS15735 and EC2845350_RS15725 and EC2845350_RS15730) or EC2845350_RS13605
   KEGG R02017; MetaNetX MNXR104060

76. Ribonucleoside-Diphosphate Reductase (GDP) (RNDR2), EC 1.17.4.1
   GDP + Reduced thioredoxin → dGDP + H2O + Oxidized thioredoxin  (cytosol)
   Genes: (EC2845350_RS13610 or EC2845350_RS27420) or (EC2845350_RS15730 and EC2845350_RS15735 and EC2845350_RS15725) or EC2845350_RS13605
   KEGG R02019; MetaNetX MNXR104062

77. Ribonucleoside-Diphosphate Reductase (UDP) (RNDR4), EC 1.17.4.1
   Reduced thioredoxin + UDP → dUDP + H2O + Oxidized thioredoxin  (cytosol)
   Genes: (EC2845350_RS13610 or EC2845350_RS27420) or (EC2845350_RS15730 and EC2845350_RS15725 and EC2845350_RS15735) or EC2845350_RS13605
   KEGG R02018; MetaNetX MNXR104066

78. ribonucleoside-triphosphate reductase (ATP) (RNTR1), EC 1.17.4.2
   ATP + Reduced thioredoxin → dATP + H2O + Oxidized thioredoxin  (cytosol)
   Genes: EC2845350_RS24390
   KEGG R02014; MetaNetX MNXR104070

79. ribonucleoside-triphosphate reductase (GTP) (RNTR2), EC 1.17.4.2
   GTP + Reduced thioredoxin → dGTP + H2O + Oxidized thioredoxin  (cytosol)
   Genes: EC2845350_RS24390
   KEGG R02020; MetaNetX MNXR104073

80. Sulfate Adenylyltransferase (SADT), EC 2.7.7.4
   ATP + H+ + sulfate → 5-adenylyl sulfate(2-) + Diphosphate  (cytosol)
   Genes: 1116124.3.3139_9.peg or 1116124.3.3140_10.peg
   KEGG R00529; MetaNetX MNXR104240

81. Adenylyl-Sulfate Kinase (ADSK), EC 2.7.1.25
   5-adenylyl sulfate(2-) + ATP → ADP + H+ + Phosphoadenosine phosphosulfate  (cytosol)
   Genes: 1116124.3.3138.peg
   Rhea 24155; KEGG R00509; MetaNetX MNXR95159

82. Thymidine Kinase (ATP:Thymidine) (TMDK1), EC 2.7.1.145, 2.7.1.21
   ATP + Thymidine → ADP + dTMP + H+  (cytosol)
   Genes: (WP_000068089.1 or EC2845350_RS07900) or WP_001720440.1
   KEGG R01567; MetaNetX MNXR104885

83. UMP Kinase (UMPK), EC 2.7.4.14, 2.7.4.22, 2.7.4.4
   ATP + UMP ⇌ ADP + UDP  (cytosol)
   Genes: (WP_001220233.1 or EC2845350_RS03195) or (EC2845350_RS23615 or EC2845350_RS21280 or WP_001295237.1)
   KEGG R00158; MetaNetX MNXR105118

84. ITPcytidine 5-phosphotransferase (CYTDK3), EC 2.7.4.14
   Cytidine + ITP(3-) → CMP + H+ + IDP(3-)  (cytosol)
   Genes: (WP_000125016.1 or EC2845350_RS06210) or (EC2845350_RS16430 or WP_001400933.1)
   MetaNetX MNXR73711

85. Nucleoside-Diphosphate Kinase (ATP:IDP) (NDPK9), EC 2.7.4.6
   ATP + IDP(3-) ⇌ ADP + ITP(3-)  (cytosol)
   Genes: EC2845350_RS14970 or WP_000963837.1
   Rhea 30350; KEGG R00722; MetaNetX MNXR101941

Genes: EC2845350_RS24285, WP_001065718.1, EC2845350_RS21420, 1116124.3.623_17.peg, EC2845350_RS03195, WP_001220233.1, EC2845350_RS22145, EC2845350_RS18345, WP_024171377.1, WP_001719683.1, EC2845350_RS01190, WP_000917117.1, EC2845350_RS18240, 1116124.3.3138.peg, 1116124.3.4705.peg, WP_001060244.1, EC2845350_RS12320, EC2845350_RS00915, EC2845350_RS24290, EC2845350_RS18230, EC2845350_RS16290, EC2845350_RS18975, WP_000207680.1, EC2845350_RS12710, WP_001369718.1, EC2845350_RS16430, WP_001400933.1, WP_000125016.1, EC2845350_RS06210, EC2845350_RS10120, WP_001400376.1, EC2845350_RS12705, WP_001295237.1, EC2845350_RS23615, EC2845350_RS21280, EC2845350_RS07235, WP_001666463.1, EC2845350_RS07900, WP_000068089.1, WP_001720440.1, EC2845350_RS25665, WP_024171391.1, 1116124.3.225.peg, 1116124.3.2902_17.peg, EC2845350_RS13230, EC2845350_RS00805, EC2845350_RS03210, EC2845350_RS22000, WP_001433929.1, EC2845350_RS02215, 1116124.3.2901_19.peg, EC2845350_RS14970, WP_000963837.1, 1116124.3.2912_16.peg, EC2845350_RS03225, EC2845350_RS21290, EC2845350_RS16310, EC2845350_RS13610, EC2845350_RS27420, EC2845350_RS15735, EC2845350_RS15725, EC2845350_RS15730, EC2845350_RS13605, EC2845350_RS24390, 1116124.3.3139_9.peg, 1116124.3.3140_10.peg, 1116124.3.3233_20.peg, EC2845350_RS12500